One subsystem of BPE_RA7 (Devlin-Moyer/macaw), a genome-scale metabolic model of an organism or community that the file does not name: 3 reactions and 3 genes.

1. alcohol dehydrogenase;ethanol dehydrogenase;NAD-dependent alcohol dehydrogenase;ethanol:NAD+ oxidoreductase, EC 1.1.1.1
   ethanol + NAD+ ⇌ acetaldehyde + NADH + H+  (system)
   Genes: BP2601

2. acetaldehyde dehydrogenase (NAD+), EC 1.2.1.3
   acetaldehyde + NAD+ + H2O → acetate + NADH + 2 H+  (system)
   Genes: BP2157

3. acetyl CoA synthetase;acetate:CoA ligase (AMP-forming);acetyl-CoA synthetase (AMP-forming);acetyl-coA synthetase, EC 6.2.1.1
   acetate + ATP + CoA → acetyl-CoA + AMP + diphosphate  (system)
   Genes: BP2409

Genes: BP2409, BP2157, BP2601

Subsystem: ethanol degradation II